A KEGG organism pathway
Organism: Escherichia coli O26:H11 11368 (EHEC) (Prokaryotes > Bacteria > Enterobacteria > Escherichia)
Genes are placed on KEGG's reference pathway by orthology. The organism may not use every step.

[Reactions]
- 5-Carboxy-2-pentenoyl-CoA => (3S)-3-Hydroxyadipyl-CoA. 5-Carboxy-2-pentenoyl-CoA + H2O <=> (3S)-3-Hydroxyadipyl-CoA (R06942, EC 4.2.1.17). Catalysed by enoyl-CoA hydratase: paaF (ECO26_1997); 3-hydroxyacyl-CoA dehydrogenase / enoyl-CoA hydratase / 3-hydroxybutyryl-CoA epimerase: yfcX (ECO26_3328); 3-hydroxyacyl-CoA dehydrogenase / enoyl-CoA hydratase / 3-hydroxybutyryl-CoA epimerase / enoyl-CoA isomerase: fadB (ECO26_4741).
- (3S)-3-Hydroxyadipyl-CoA => 3-Oxoadipyl-CoA. (3S)-3-Hydroxyadipyl-CoA + NAD+ <=> 3-Oxoadipyl-CoA + NADH + H+ (R06941, EC 1.1.1.35). Catalysed by 3-hydroxyacyl-CoA dehydrogenase / enoyl-CoA hydratase / 3-hydroxybutyryl-CoA epimerase: yfcX; 3-hydroxyacyl-CoA dehydrogenase / enoyl-CoA hydratase / 3-hydroxybutyryl-CoA epimerase / enoyl-CoA isomerase: fadB.

This pathway is Caprolactam degradation - Escherichia coli O26:H11 11368 (EHEC).
KEGG pathway eoj00930
Class: Metabolism > Xenobiotics biodegradation and metabolism
